NT5022 (franciscozorrilla/melanie_screen_GEMs): Histidine metabolism
Organism: an organism or community that the file does not name
10 reactions and 9 genes.
The model file names no subsystems; reactions are grouped by the subsystem or pathway that their identifiers have in BiGG, VMH, KEGG or MetaCyc, so a group may be only a fragment of its pathway.

1. Phosphoribosylpyrophosphate synthetase (PRPPS), EC 2.7.6.1
   ATP + Alpha-D-Ribose 5-phosphate <=> AMP + H+ + 5-Phospho-alpha-D-ribose 1-diphosphate  (cytosol)
   Genes: NZ_CP028341_1_1075

2. ATP phosphoribosyltransferase (ATPPRT), EC 2.4.2.17
   ATP + 5-Phospho-alpha-D-ribose 1-diphosphate => Diphosphate + 1-(5-Phosphoribosyl)-ATP  (cytosol)
   Genes: NZ_CP028341_1_894

3. Phosphoribosyl-ATP pyrophosphatase (PRATPP), EC 3.6.1.31
   H2O + 1-(5-Phosphoribosyl)-ATP => H+ + Diphosphate + 1-(5-Phosphoribosyl)-AMP  (cytosol)
   Genes: NZ_CP028341_1_893

4. Phosphoribosyl-AMP cyclohydrolase (PRAMPC), EC 3.5.4.19
   H2O + 1-(5-Phosphoribosyl)-AMP => 1-(5-Phosphoribosyl)-5-[(5-phosphoribosylamino)methylideneamino]imidazole-4-carboxamide  (cytosol)
   Genes: NZ_CP028341_1_887

5. 1-(5-phosphoribosyl)-5-[(5-phosphoribosylamino)methylideneamino)imidazole-4-carboxamide isomerase (PRMICI), EC 5.3.1.16
   1-(5-Phosphoribosyl)-5-[(5-phosphoribosylamino)methylideneamino]imidazole-4-carboxamide <=> 5-[(5-phospho-1-deoxyribulos-1-ylamino)methylideneamino]-1-(5-phosphoribosyl)imidazole-4-carboxamide  (cytosol)
   Genes: NZ_CP028341_1_1353

6. Imidazole-glycerol-3-phosphate synthase (IG3PS), EC 4.1.3.-
   L-Glutamine + 5-[(5-phospho-1-deoxyribulos-1-ylamino)methylideneamino]-1-(5-phosphoribosyl)imidazole-4-carboxamide => 5-Amino-1-(5-Phospho-D-ribosyl)imidazole-4-carboxamide + D-erythro-1-(Imidazol-4-yl)glycerol 3-phosphate + L-Glutamate + H+  (cytosol)
   Genes: NZ_CP028341_1_886

7. Imidazoleglycerol-phosphate dehydratase (IGPDH), EC 4.2.1.19
   D-erythro-1-(Imidazol-4-yl)glycerol 3-phosphate => H2O + 3-(Imidazol-4-yl)-2-oxopropyl phosphate  (cytosol)
   Genes: NZ_CP028341_1_1356

8. Histidinol-phosphate transaminase (HSTPT), EC 2.6.1.9
   L-Glutamate + 3-(Imidazol-4-yl)-2-oxopropyl phosphate => 2-Oxoglutarate + L-Histidinol phosphate  (cytosol)
   Genes: NZ_CP028341_1_1357

9. Histidinol-phosphatase (HISTP), EC 3.1.3.15
   H2O + L-Histidinol phosphate => L-Histidinol + Phosphate  (cytosol)

10. Histidinol dehydrogenase (HISTD), EC 1.1.1.23
   H2O + L-Histidinol + 2 NAD+ => 3 H+ + L-Histidine + 2 NADH  (cytosol)
   Genes: NZ_CP028341_1_1358